Exchange and demand reactions in Lancefieldella parvula DSM 20469
Subsystem of 521095.6 (emmamglass/ProbioticsAndWomensHealth), a genome-scale metabolic model of Lancefieldella parvula DSM 20469. It holds 47 reactions.

Boundary reactions, extracellular, both ways: Nitrate; L-Methionine; Ca2+; Sulfate; PAN; L-Proline; L-Valine; BIOT; Adenosine; Fe2+; Cl-; Mg; L-Tryptophan; L-Tyrosine; Urate; Pyridoxol; L-Leucine; Mn2+; L-Alanine; Thyminose; Na+; Citrulline; L-Glutamate; Phosphate; L-Phenylalanine; Riboflavin; Deoxycytidine; K+; Nicotinamide; L-Cysteine; L-Histidine; Co2+; Folate; Thiamin; H+; H2O; L-Arginine; L-Asparagine; L-Aspartate; L-Glutamine; Glycine; L-Isoleucine; L-Lysine; L-Serine; L-Threonine; D-Glucose.
Boundary reactions, cytosol, leaves the system: Biomass.